# Carbon metabolism - Eubacterium sulci
KEGG pathway euu01200
Organism: Eubacterium sulci (Prokaryotes > Bacteria > Clostridia > unclassified Anaerovoracaceae)
Projected from a reference pathway through KEGG orthologs, so not all of it need apply to this organism.
Class: Pathway map

Carbon metabolism is the most basic aspect of life. This map presents an overall view of central carbon metabolism, where the number of carbons is shown for each compound denoted by a circle, excluding a cofactor (CoA, CoM, THF, or THMPT) that is replaced by an asterisk. The map contains carbon utilization pathways of glycolysis (map00010), pentose phosphate pathway (map00030), and citrate cycle (map00020), and six known carbon fixation pathways (map00710 and map00720) as well as some pathways of methane metabolism (map00680). The six carbon fixation pathways are: (1) reductive pentose phosphate cycle (Calvin cycle) in plants and cyanobacteria that perform oxygenic photosynthesis, (2) reductive citrate cycle in photosynthetic green sulfur bacteria and some chemolithoautotrophs, (3) 3-hydroxypropionate bi-cycle in photosynthetic green nonsulfur bacteria, two variants of 4-hydroxybutyrate pathways in Crenarchaeota called (4) hydroxypropionate-hydroxybutyrate cycle and (5) dicarboxylate-hydroxybutyrate cycle, and (6) reductive acetyl-CoA pathway in methanogenic bacteria.

Glycolysis, core module involving three-carbon compounds (module M00002, complete in this genome):
1) Glycerone phosphate <=> D-Glyceraldehyde 3-phosphate. D-Glyceraldehyde 3-phosphate <=> Glycerone phosphate (R01015, EC 5.3.1.1). Catalysed by triosephosphate isomerase (TIM): tpiA (ADJ67_04110).
2) D-Glyceraldehyde 3-phosphate <=> 3-Phospho-D-glyceroyl phosphate. D-Glyceraldehyde 3-phosphate + Orthophosphate + NAD+ <=> 3-Phospho-D-glyceroyl phosphate + NADH + H+ (R01061, EC 1.2.1.12). Catalysed by glyceraldehyde 3-phosphate dehydrogenase (phosphorylating): ADJ67_04100.
3) 3-Phospho-D-glyceroyl phosphate <=> 3-Phospho-D-glycerate. ATP + 3-Phospho-D-glycerate <=> ADP + 3-Phospho-D-glyceroyl phosphate (R01512, EC 2.7.2.3). Catalysed by phosphoglycerate kinase: pgk (ADJ67_04105).
4) 3-Phospho-D-glycerate <=> 2-Phospho-D-glycerate. 2-Phospho-D-glycerate <=> 3-Phospho-D-glycerate (R01518, EC 5.4.2.12). Catalysed by 2,3-bisphosphoglycerate-independent phosphoglycerate mutase: ADJ67_01750; 2,3-bisphosphoglycerate-independent phosphoglycerate mutase: ADJ67_02335.
5) 2-Phospho-D-glycerate <=> Phosphoenolpyruvate. 2-Phospho-D-glycerate <=> Phosphoenolpyruvate + H2O (R00658, EC 4.2.1.11). Catalysed by enolase 1/2/3: eno (ADJ67_01235).
6) Phosphoenolpyruvate => Pyruvate. ATP + Pyruvate <=> ADP + Phosphoenolpyruvate (R00200, EC 2.7.1.40). Catalysed by pyruvate kinase: ADJ67_05370.

Serine biosynthesis, glycerate-3P => serine (module M00020, complete in this genome):
1) 3-Phospho-D-glycerate => 3-Phosphonooxypyruvate. 3-Phospho-D-glycerate + NAD+ <=> 3-Phosphonooxypyruvate + NADH + H+ (R01513, EC 1.1.1.95). Catalysed by D-3-phosphoglycerate dehydrogenase / 2-oxoglutarate reductase: ADJ67_02325.
2) 3-Phosphonooxypyruvate => O-Phospho-L-serine. O-Phospho-L-serine + 2-Oxoglutarate <=> 3-Phosphonooxypyruvate + L-Glutamate (R04173, EC 2.6.1.52). Catalysed by phosphoserine aminotransferase: ADJ67_02330.
3) O-Phospho-L-serine => L-Serine. O-Phospho-L-serine + H2O <=> L-Serine + Orthophosphate (R00582, EC 3.1.3.3). Catalysed by phosphoserine / homoserine phosphotransferase: ADJ67_06490.

Citrate cycle, first carbon oxidation, oxaloacetate => 2-oxoglutarate (module M00010, complete in this genome):
1) Oxaloacetate + Acetyl-CoA <=> Citrate. Citrate + CoA <=> Acetyl-CoA + H2O + Oxaloacetate (R00351, EC 2.3.3.3). Catalysed by citrate (Re)-synthase: ADJ67_03935.
2) Citrate => Isocitrate. Citrate <=> cis-Aconitate + H2O (R01325, EC 4.2.1.3). Catalysed by aconitate hydratase: ADJ67_03945. Then: Isocitrate <=> cis-Aconitate + H2O (R01900, EC 4.2.1.3). Catalysed by aconitate hydratase: ADJ67_03945. Alternatively: Citrate <=> Isocitrate (R01324, EC 4.2.1.3). Catalysed by aconitate hydratase: ADJ67_03945.
3) Isocitrate <=> 2-Oxoglutarate. Isocitrate + NAD+ <=> 2-Oxoglutarate + CO2 + NADH + H+ (R00709, EC 1.1.1.41). Catalysed by isocitrate dehydrogenase (NAD+): ADJ67_03950.

Cysteine biosynthesis, serine => cysteine (module M00021, complete in this genome):
1) L-Serine => O-Acetyl-L-serine. L-Serine + Acetyl-CoA <=> O-Acetyl-L-serine + CoA (R00586, EC 2.3.1.30). Catalysed by serine O-acetyltransferase: ADJ67_07935.
2) O-Acetyl-L-serine + Hydrogen sulfide => L-Cysteine. O-Acetyl-L-serine + Hydrogen sulfide <=> L-Cysteine + Acetate (R00897, EC 2.5.1.47). Catalysed by cysteine synthase: ADJ67_01200.

Phosphate acetyltransferase-acetate kinase pathway, acetyl-CoA => acetate (module M00579, complete in this genome):
1) Acetyl-CoA <=> Acetyl phosphate. Acetyl-CoA + Orthophosphate <=> CoA + Acetyl phosphate (R00230, EC 2.3.1.8). Catalysed by phosphate acetyltransferase: ADJ67_00160.
2) Acetyl phosphate <=> Acetate. ATP + Acetate <=> ADP + Acetyl phosphate (R00315, EC 2.7.2.1). Catalysed by acetate kinase: ADJ67_04600.

Reductive pentose phosphate cycle (Calvin cycle) (module M00165, partly present):
1) CO2 + D-Ribulose 1,5-bisphosphate => 3-Phospho-D-glycerate. Reaction R00024. No gene is listed for this step.
2) 3-Phospho-D-glycerate <=> 3-Phospho-D-glyceroyl phosphate. Reaction R01512 (pgk), as in step 3 of module M00002.
3) 3-Phospho-D-glyceroyl phosphate <=> D-Glyceraldehyde 3-phosphate. Reaction R01061 (ADJ67_04100), as in step 2 of module M00002.
4) D-Glyceraldehyde 3-phosphate <=> Glycerone phosphate. Reaction R01015 (tpiA), as in step 1 of module M00002.
5) D-Glyceraldehyde 3-phosphate + Glycerone phosphate <=> D-Fructose 1,6-bisphosphate. D-Fructose 1,6-bisphosphate <=> Glycerone phosphate + D-Glyceraldehyde 3-phosphate (R01068, EC 4.1.2.13). Catalysed by fructose-bisphosphate aldolase, class II: ADJ67_01110.
6) D-Fructose 1,6-bisphosphate => D-Fructose 6-phosphate. Reaction R00762. No gene is listed for this step.
7) D-Fructose 6-phosphate + D-Glyceraldehyde 3-phosphate <=> D-Erythrose 4-phosphate + D-Xylulose 5-phosphate (R01067, EC 2.2.1.1). Catalysed by transketolase: ADJ67_01795, ADJ67_01800.
8) D-Erythrose 4-phosphate + Glycerone phosphate => Sedoheptulose 1,7-bisphosphate. Sedoheptulose 1,7-bisphosphate <=> Glycerone phosphate + D-Erythrose 4-phosphate (R01829, EC 4.1.2.13). Catalysed by fructose-bisphosphate aldolase, class II: ADJ67_01110.
9) From the product of step 7: D-Erythrose 4-phosphate + D-Fructose 6-phosphate <=> Sedoheptulose 7-phosphate + D-Glyceraldehyde 3-phosphate. Reaction R08575. No gene is listed for this step.
10) From the product of step 8: Sedoheptulose 1,7-bisphosphate => Sedoheptulose 7-phosphate. Reaction R01845. No gene is listed for this step.
11) Sedoheptulose 7-phosphate + D-Glyceraldehyde 3-phosphate <=> D-Ribose 5-phosphate + D-Xylulose 5-phosphate (R01641, EC 2.2.1.1). Catalysed by transketolase: ADJ67_01795, ADJ67_01800.
12) D-Ribose 5-phosphate <=> D-Ribulose 5-phosphate (R01056, EC 5.3.1.6). Catalysed by ribose 5-phosphate isomerase B: ADJ67_00030.
13) From the product of step 11: D-Xylulose 5-phosphate <=> D-Ribulose 5-phosphate. D-Ribulose 5-phosphate <=> D-Xylulose 5-phosphate (R01529, EC 5.1.3.1). Catalysed by ribulose-phosphate 3-epimerase: ADJ67_05170.
14) D-Ribulose 5-phosphate => D-Ribulose 1,5-bisphosphate. Reaction R01523. No gene is listed for this step.

Further reactions:
Acetyl-CoA => Malonyl-CoA. ATP + Acetyl-CoA + HCO3- <=> ADP + Orthophosphate + Malonyl-CoA (R00742, EC 6.4.1.2). Catalysed by acetyl-CoA carboxylase, biotin carboxylase subunit: ADJ67_02955; acetyl-CoA carboxylase biotin carboxyl carrier protein: ADJ67_02950.
Fumarate <=> (S)-Malate. (S)-Malate <=> Fumarate + H2O (R01082, EC 4.2.1.2). Catalysed by fumarate hydratase subunit alpha: ADJ67_05910; fumarate hydratase subunit beta: ADJ67_05915.
Crotonoyl-CoA <=> (S)-3-Hydroxybutanoyl-CoA. (S)-3-Hydroxybutanoyl-CoA <=> Crotonoyl-CoA + H2O (R03026, EC 4.2.1.150). Catalysed by short-chain-enoyl-CoA hydratase: ADJ67_04125.
Acetoacetyl-CoA <=> Acetyl-CoA. 2 Acetyl-CoA <=> CoA + Acetoacetyl-CoA (R00238, EC 2.3.1.9). Catalysed by acetyl-CoA C-acetyltransferase: ADJ67_07405.
Acetyl-CoA <=> Pyruvate. 2 Reduced ferredoxin + Acetyl-CoA + CO2 + 2 H+ <=> 2 Oxidized ferredoxin + Pyruvate + CoA (R01196, EC 1.2.7.1). Catalysed by pyruvate-ferredoxin/flavodoxin oxidoreductase: ADJ67_02680.
Acetyl-CoA <=> Pyruvate. Pyruvate + CoA + Oxidized flavodoxin <=> Acetyl-CoA + CO2 + Reduced flavodoxin (R10866, EC 1.2.8.1). Catalysed by pyruvate-ferredoxin/flavodoxin oxidoreductase: ADJ67_02680.
Pyruvate => Phosphoenolpyruvate. ATP + Pyruvate + Orthophosphate <=> AMP + Phosphoenolpyruvate + Diphosphate (R00206, EC 2.7.9.1). Catalysed by pyruvate, orthophosphate dikinase: ADJ67_03400.
Pyruvate => Oxaloacetate. ATP + Pyruvate + HCO3- <=> ADP + Orthophosphate + Oxaloacetate (R00344, EC 6.4.1.1). Catalysed by pyruvate carboxylase: ADJ67_03455.
D-Fructose 6-phosphate => D-Fructose 1,6-bisphosphate. ATP + D-Fructose 6-phosphate <=> ADP + D-Fructose 1,6-bisphosphate (R00756, EC 2.7.1.11). Catalysed by 6-phosphofructokinase 1: ADJ67_02830.
Glycine => L-Serine. 5,10-Methylenetetrahydrofolate + Glycine + H2O <=> Tetrahydrofolate + L-Serine (R00945, EC 2.1.2.1). Catalysed by glycine hydroxymethyltransferase: glyA (ADJ67_03990).
Formate + Tetrahydrofolate => 10-Formyltetrahydrofolate. Tetrahydrofolate + Formate + ATP <=> ADP + Orthophosphate + 10-Formyltetrahydrofolate (R00943, EC 6.3.4.3). Catalysed by formate--tetrahydrofolate ligase: ADJ67_07245.
10-Formyltetrahydrofolate => 5,10-Methenyltetrahydrofolate. 5,10-Methenyltetrahydrofolate + H2O <=> 10-Formyltetrahydrofolate + H+ (R01655, EC 3.5.4.9). Catalysed by methylenetetrahydrofolate dehydrogenase (NADP+) / methenyltetrahydrofolate cyclohydrolase: ADJ67_07255; methenyltetrahydrofolate cyclohydrolase: ADJ67_07250.
5,10-Methenyltetrahydrofolate => 5,10-Methylenetetrahydrofolate. 5,10-Methylenetetrahydrofolate + NADP+ <=> 5,10-Methenyltetrahydrofolate + NADPH (R01220, EC 1.5.1.5). Catalysed by methylenetetrahydrofolate dehydrogenase (NADP+) / methenyltetrahydrofolate cyclohydrolase: ADJ67_07255.
5,10-Methylenetetrahydrofolate => 5-Methyltetrahydrofolate. 5-Methyltetrahydrofolate + NAD+ <=> 5,10-Methylenetetrahydrofolate + NADH + H+ (R07168, EC 1.5.1.54). Catalysed by methylenetetrahydrofolate reductase (NADH): ADJ67_06775.
Propanoyl-CoA => Propenoyl-CoA. Electron-transferring flavoprotein + Propanoyl-CoA <=> Reduced electron-transferring flavoprotein + Propenoyl-CoA (R04432, EC 1.3.8.1). Catalysed by butyryl-CoA dehydrogenase: ADJ67_05570.
Oxaloacetate => Phosphoenolpyruvate. ATP + Oxaloacetate <=> ADP + Phosphoenolpyruvate + CO2 (R00341, EC 4.1.1.49). Catalysed by phosphoenolpyruvate carboxykinase (ATP): ADJ67_07270.
D-Ribose 5-phosphate <=> 5-Phospho-alpha-D-ribose 1-diphosphate. ATP + D-Ribose 5-phosphate <=> AMP + 5-Phospho-alpha-D-ribose 1-diphosphate (R01049, EC 2.7.6.1). Catalysed by ribose-phosphate pyrophosphokinase: ADJ67_05345.
L-Glutamate => L-threo-3-Methylaspartate. L-threo-3-Methylaspartate <=> L-Glutamate (R00262, EC 5.4.99.1). Catalysed by methylaspartate mutase sigma subunit: ADJ67_05930; methylaspartate mutase epsilon subunit: ADJ67_05940.
L-threo-3-Methylaspartate => Mesaconate. L-threo-3-Methylaspartate <=> Mesaconate + Ammonia (R03696, EC 4.3.1.2). Catalysed by methylaspartate ammonia-lyase: ADJ67_05945.
Butanoyl-CoA => Crotonoyl-CoA. Butanoyl-CoA + FAD <=> FADH2 + Crotonoyl-CoA (R01175, EC 1.3.8.1). Catalysed by butyryl-CoA dehydrogenase: ADJ67_05570.
(S)-3-Hydroxybutanoyl-CoA <=> Acetoacetyl-CoA. (S)-3-Hydroxybutanoyl-CoA + NADP+ <=> Acetoacetyl-CoA + NADPH + H+ (R01976, EC 1.1.1.157). Catalysed by 3-hydroxybutyryl-CoA dehydrogenase: ADJ67_00950.
Formate => CO2. Formate + NAD+ <=> H+ + CO2 + NADH (R00519, EC 1.17.1.9). Catalysed by formate dehydrogenase major subunit: ADJ67_05105.

Modules complete in this genome:
Serine biosynthesis, glycerate-3P => serine (M00020)
Cysteine biosynthesis, serine => cysteine (M00021)
Citrate cycle, first carbon oxidation, oxaloacetate => 2-oxoglutarate (M00010)
Glycolysis, core module involving three-carbon compounds (M00002)
PRPP biosynthesis, ribose-5P => PRPP (M00005)
Phosphate acetyltransferase-acetate kinase pathway, acetyl-CoA => acetate (M00579)
Pyruvate oxidation, pyruvate => acetyl-CoA (M00307)
